Starch and sucrose metabolism in Escherichia sp. 3_2_53FAA
Subsystem of AGORA 1.03 Escherichia sp. 3_2_53FAA, a genome-scale metabolic model of Escherichia sp. 3_2_53FAA. It holds 19 reactions and 15 genes.

1. Amylomaltase (maltotriose) (AMALT1), EC 2.4.1.25
   Maltose + maltotriose → D-glucose + Maltotetraose  (cytosol)
   Genes: 469598.5.peg.4192

2. Maltose phosphorylase (MLTP4)
   Maltose + hydrogenphosphate ⇌ beta D-Glucose 1-phosphate + D-glucose  (cytosol)
   Genes: 469598.5.peg.2490

3. alpha,alpha-Trehalose:orthophosphate beta-D-glucosyltransferase (TREGLUDR2)
   hydrogenphosphate + Trehalose ⇌ beta D-Glucose 1-phosphate + D-glucose  (cytosol)
   Genes: 469598.5.peg.2490

4. Amylomaltase (maltotetraose) (AMALT2), EC 2.4.1.25
   Maltose + Maltotetraose → D-glucose + maltopentaose  (cytosol)
   Genes: 469598.5.peg.4192

5. Amylomaltase (maltopentaose) (AMALT3), EC 2.4.1.25
   Maltose + maltopentaose → D-glucose + Maltohexaose  (cytosol)
   Genes: 469598.5.peg.4192

6. Amylomaltase (maltohexaose) (AMALT4), EC 2.4.1.25
   Maltose + Maltohexaose → D-glucose + maltoheptaose  (cytosol)
   Genes: 469598.5.peg.4192

7. Maltodextrin phosphorylase (maltoheptaose) (MLTP3), EC 2.4.1.1
   maltoheptaose + hydrogenphosphate ⇌ D-Glucose 1-phosphate + Maltohexaose  (cytosol)
   Genes: 469598.5.peg.4193

8. Glycogen phosphorylase (GLCP3)
   Glycogen + proton + hydrogenphosphate ⇌ D-Glucose 1-phosphate + glycogen(n-1)  (cytosol)
   Genes: 469598.5.peg.4193 or 469598.5.peg.4214

9. Maltodextrin phosphorylase (maltopentaose) (MLTP1), EC 2.4.1.1
   maltopentaose + hydrogenphosphate ⇌ D-Glucose 1-phosphate + Maltotetraose  (cytosol)
   Genes: 469598.5.peg.4193

10. Maltodextrin phosphorylase (maltohexaose) (MLTP2), EC 2.4.1.1
   Maltohexaose + hydrogenphosphate ⇌ D-Glucose 1-phosphate + maltopentaose  (cytosol)
   Genes: 469598.5.peg.4193

11. Glycogen synthase ADPGlc (GLCS3)
   ADP alpha-D-glucoside(2-) + glycogen(n-1) ⇌ ADP + Glycogen  (cytosol)
   Genes: 469598.5.peg.4215

12. 1,4-beta-D-Glucan glucohydrolase, reversible (BGLAr)
   cellobiose + Water ⇌ 2 beta D-glucose  (cytosol)
   Genes: 469598.5.peg.2719

13. Alpha-Glucosidase (MALT), EC 3.2.1.20
   Water + Maltose → 2 D-glucose  (cytosol)
   Genes: 469598.5.peg.577 and 469598.5.peg.578

14. maltose O-acetyltransferase (MALTATr), EC 2.3.1.79
   Acetyl-CoA + Maltose ⇌ Acetyl-maltose + Coenzyme A  (cytosol)
   Genes: 469598.5.peg.518

15. UDPglucose Pyrophosphohydrolase (UDPGP), EC 3.6.1.45, 3.6.1.8, 3.6.1.9
   Water + UDPglucose → D-Glucose 1-phosphate + 2 proton + UMP  (cytosol)
   Genes: 469598.5.peg.495

16. trehalose-6-phosphate hydrolase (TRE6PH), EC 3.2.1.122, 3.2.1.93
   Water + alpha,alpha-Trehalose 6-phosphate → D-Glucose 6-phosphate + D-glucose  (cytosol)
   Genes: 469598.5.peg.3515

17. alpha,alpha-trehalose-phosphate synthase (UDP-forming) (TRE6PS), EC 2.4.1.15
   D-Glucose 6-phosphate + UDPglucose → proton + alpha,alpha-Trehalose 6-phosphate + UDP  (cytosol)
   Genes: 469598.5.peg.2165

18. trehalose-phosphatase (TRE6PP), EC 3.1.3.12
   Water + alpha,alpha-Trehalose 6-phosphate → hydrogenphosphate + Trehalose  (cytosol)
   Genes: 469598.5.peg.2166

19. Alpha, Alpha-Trehalase (TREH), EC 3.2.1.28
   Water + Trehalose → 2 D-glucose  (cytosol)
   Genes: 469598.5.peg.2320 or 469598.5.peg.4325